Clostridium difficile 630 (csbl/Jenior_CdifficileGENRE_2021): Amino sugar and nucleotide sugar metabolism
Organism: Clostridioides difficile 630
9 reactions and 7 genes.
The model file names no subsystems; reactions are grouped by the subsystem or pathway that their identifiers have in BiGG, VMH, KEGG or MetaCyc, so a group may be only a fragment of its pathway.

1. N-Acetylneuraminate pyruvate-lyase (N-acetyl-D-mannosamine-forming) (rxn01322_c), EC 2.7.1.59, 4.1.3.3, 4.2.1.66
   Neu5Ac <=> Pyruvate + N-Acetyl-D-mannosamine  (cytosol)
   Genes: 272563.8.peg.2355 or 272563.8.peg.2355

2. N-acetyl-D-mannosamine N-acetylmannosaminohydrolase (rxn01953_c), EC 3.2.1.-, 5.1.3.14
   UDP + N-Acetyl-D-mannosamine <=> H2O + UDP-N-acetyl-D-mannosamine  (cytosol)

3. UDP-N-acetyl-D-glucosamine 2-epimerase (rxn00297_c), EC 5.1.3.14
   UDP-N-acetylglucosamine <=> UDP-N-acetyl-D-mannosamine  (cytosol)
   Genes: 272563.8.peg.1085

4. N-Acetyl-D-glucosamine 1-phosphate 1,6-phosphomutase (rxn01505_c), EC 5.4.2.3
   N-Acetyl-D-glucosamine 6-phosphate <=> N-Acetyl-D-glucosamine1-phosphate  (cytosol)
   Genes: 272563.8.peg.1282

5. UTP:N-acetyl-alpha-D-glucosamine-1-phosphate uridylyltransferase (rxn00293_c), EC 2.7.7.23
   UTP + N-Acetyl-D-glucosamine1-phosphate <=> PPi + UDP-N-acetylglucosamine  (cytosol)

6. Phosphoenolpyruvate:UDP-N-acetyl-D-glucosamine 1-carboxyvinyl-transferase (rxn00461_c), EC 2.5.1.7
   UDP-N-acetylglucosamine + Phosphoenolpyruvate <=> Phosphate + UDP-N-acetylglucosamine enolpyruvate  (cytosol)
   Genes: 272563.8.peg.139

7. UDP-N-acetylmuramate:NADP+ oxidoreductase (rxn02285_c), EC 1.1.1.158, 1.3.1.98
   NADP + UDP-MurNAc <=> NADPH + H+ + UDP-N-acetylglucosamine enolpyruvate  (cytosol)
   Genes: 272563.8.peg.3565

8. N-Acetyl-D-glucosamine 6-phosphate 2-epimerase (rxn01506_c), EC 5.1.3.9
   N-Acetyl-D-glucosamine 6-phosphate <=> N-Acetylmannosamine 6-phosphate  (cytosol)
   Genes: 272563.8.peg.2356

9. N-Acetyl-D-glucosamine-6-phosphate amidohydrolase (rxn01484_c), EC 3.5.1.25
   H2O + N-Acetyl-D-glucosamine 6-phosphate <=> Acetate + D-Glucosamine phosphate  (cytosol)
   Genes: 272563.8.peg.1061

Genes: 272563.8.peg.2355, 272563.8.peg.1282, 272563.8.peg.1085, 272563.8.peg.2356, 272563.8.peg.3565, 272563.8.peg.139, 272563.8.peg.1061